De Novo Triacylglycerol Biosynthesis TG(18:4(6Z,9Z,12Z,15Z)/20:1(11Z)/22:1(13Z)) (SMP0076054, PW077070)

Organism: Bos taurus
Category: Metabolic

Summary
A triglyceride (TG, triacylglycerol, TAG, or triacylglyceride) is an ester derived from glycerol and three fatty acids. Triglycerides are the main constituents of body fat in humans and other animals, as well as vegetable fat. They are also present in the blood to enable the bidirectional transference of adipose fat and blood glucose from the liver, and are a major component of human skin oils (Wikipedia). De novo biosynthesis of triglycerides is also known as the phosphatidic acid pathway, and it is mainly associated with the liver and adipose tissue. All membrane-localized enzymes are coloured dark green in the image. First, dihydroxyacetone phosphate (or glycerone phosphate) from glycolysis is used by the cytosolic enzyme glycerol-3-phosphate dehydrogenase [NAD(+)] to synthesize sn-glycerol 3-phosphate. Second, the mitochondrial outer membrane enzyme glycerol-3-phosphate acyltransferase esterifies an acyl-group to the sn-1 position of sn-glycerol 3-phosphate to form 1-acyl-sn-glycerol 3-phosphate (lysophosphatidic acid or LPA). The next three steps are localized to the endoplasmic reticulum membrane. The enzyme 1-acyl-sn-glycerol-3-phosphate acyltransferase converts LPA into phosphatidic acid (1,2-diacyl-sn-glycerol 3-phosphate) by esterifying an acyl-group to the sn-2 position of the glycerol backbone. Next, magnesium-dependent phosphatidate phosphatase catalyzes the conversion of phosphatidic acid into diacylglycerol. Last, the enzyme diacylglycerol O-acyltransferase synthesizes triacylglycerol from diacylglycerol and a fatty acyl-CoA.

Proteins
Glycerol-3-phosphate dehydrogenase [NAD(+)], cytoplasmic (GPD1, Q5EA88); Dihydroxyacetone phosphate acyltransferase (GNPAT, A4IF87); Lipin 1 (LPIN1, E1BPE8); Diacylglycerol O-acyltransferase 1 (DGAT1, Q8MK44); 1-acyl-sn-glycerol-3-phosphate acyltransferase alpha (AGPAT1, Q95JH2)

Metabolites
Coenzyme A; DG(18:4(6Z,9Z,12Z,15Z)/20:1(11Z)/0:0); Dihydroxyacetone phosphate; Erucoyl-CoA; Glycerol 3-phosphate; Gondoyl-CoA; Hydrogen Ion; LPA(18:4(6Z,9Z,12Z,15Z)/0:0); NAD; NADH; PA(18:4(6Z,9Z,12Z,15Z)/20:1(11Z)); Phosphate; Stearidonoyl-CoA; TG(18:4(6Z,9Z,12Z,15Z)/20:1(11Z)/22:1(13Z)); Water

Reactions
1. NADH + Dihydroxyacetone phosphate + Hydrogen Ion => NAD + Glycerol 3-phosphate; catalysed by Glycerol-3-phosphate dehydrogenase [NAD(+)], cytoplasmic (GPD1)
2. Glycerol 3-phosphate + Stearidonoyl-CoA => Coenzyme A + LPA(18:4(6Z,9Z,12Z,15Z)/0:0); catalysed by Dihydroxyacetone phosphate acyltransferase (GNPAT)
3. Transport: LPA(18:4(6Z,9Z,12Z,15Z)/0:0) [Mitochondrial Outer Membrane] => LPA(18:4(6Z,9Z,12Z,15Z)/0:0) [Endoplasmic Reticulum Membrane]
4. Gondoyl-CoA + LPA(18:4(6Z,9Z,12Z,15Z)/0:0) => Coenzyme A + PA(18:4(6Z,9Z,12Z,15Z)/20:1(11Z)); catalysed by 1-acyl-sn-glycerol-3-phosphate acyltransferase alpha (AGPAT1)
5. Water + PA(18:4(6Z,9Z,12Z,15Z)/20:1(11Z)) => DG(18:4(6Z,9Z,12Z,15Z)/20:1(11Z)/0:0) + Phosphate; catalysed by Lipin 1 (LPIN1)
6. DG(18:4(6Z,9Z,12Z,15Z)/20:1(11Z)/0:0) + Erucoyl-CoA => Coenzyme A + TG(18:4(6Z,9Z,12Z,15Z)/20:1(11Z)/22:1(13Z)); catalysed by Diacylglycerol O-acyltransferase 1 (DGAT1)

Linked pathways
Glycolysis via Dihydroxyacetone phosphate